Microbial metabolism in diverse environments - Ralstonia mannitolilytica (part 2 of 3)
KEGG pathway rmn01120
Organism: Ralstonia mannitolilytica (Prokaryotes > Bacteria > Betaproteobacteria > Ralstonia)
Projected from a reference pathway through KEGG orthologs, so not all of it need apply to this organism.
Only part of this genome's gene assignments is listed here.

Further reactions
* 2-Methylbenzaldehyde <=> o-Toluate. 2-Methylbenzaldehyde + NADP+ + H2O <=> o-Toluate + NADPH + H+ (R05663, EC 1.2.1.28). Catalysed by benzaldehyde dehydrogenase (NAD): TK49_14400.
* 3-Methylbenzaldehyde <=> m-Methylbenzoate. 3-Methylbenzaldehyde + NADP+ + H2O <=> m-Methylbenzoate + NADPH + H+ (R05664, EC 1.2.1.28). Catalysed by benzaldehyde dehydrogenase (NAD): TK49_14400.
* Acetate <=> Acetyl-CoA. ATP + Acetate + CoA <=> AMP + Diphosphate + Acetyl-CoA (R00235, EC 6.2.1.1). Catalysed by acetyl-CoA synthetase: TK49_13410, TK49_20305, TK49_21165.
* 10-Formyltetrahydrofolate <=> 5,10-Methenyltetrahydrofolate. 5,10-Methenyltetrahydrofolate + H2O <=> 10-Formyltetrahydrofolate + H+ (R01655, EC 3.5.4.9). Catalysed by methylenetetrahydrofolate dehydrogenase (NADP+) / methenyltetrahydrofolate cyclohydrolase: TK49_12385.
* 5,10-Methenyltetrahydrofolate <=> 5,10-Methylenetetrahydrofolate. 5,10-Methylenetetrahydrofolate + NADP+ <=> 5,10-Methenyltetrahydrofolate + NADPH (R01220, EC 1.5.1.5). Catalysed by methylenetetrahydrofolate dehydrogenase (NADP+) / methenyltetrahydrofolate cyclohydrolase: TK49_12385.
* 5,10-Methylenetetrahydrofolate <=> 5-Methyltetrahydrofolate. 5-Methyltetrahydrofolate + NAD+ <=> 5,10-Methylenetetrahydrofolate + NADH + H+ (R07168, EC 1.5.1.54). Catalysed by methylenetetrahydrofolate reductase (NADH): TK49_03070.
* (2R)-O-Phospho-3-sulfolactate <=> (2R)-3-Sulfolactate. (2R)-O-Phospho-3-sulfolactate + H2O <=> (2R)-3-Sulfolactate + Orthophosphate (R05789, EC 3.1.3.71). Catalysed by 2-phosphosulfolactate phosphatase: TK49_10505.
* (2R)-3-Sulfolactate <=> 3-Sulfopyruvate. (2R)-3-Sulfolactate + NAD+ <=> 3-Sulfopyruvate + NADH + H+ (R07136, EC 1.1.1.37). Catalysed by malate dehydrogenase: TK49_13630.
* D-Galactonate <=> 2-Dehydro-3-deoxy-D-galactonate. D-Galactonate <=> 2-Dehydro-3-deoxy-D-galactonate + H2O (R03033, EC 4.2.1.6). Catalysed by galactonate dehydratase: TK49_06675.
* L-Aspartate <=> 4-Phospho-L-aspartate. ATP + L-Aspartate <=> ADP + 4-Phospho-L-aspartate (R00480, EC 2.7.2.4). Catalysed by aspartate kinase: TK49_09945.
* 4-Phospho-L-aspartate <=> L-Aspartate 4-semialdehyde. L-Aspartate 4-semialdehyde + Orthophosphate + NADP+ <=> 4-Phospho-L-aspartate + NADPH + H+ (R02291, EC 1.2.1.11). Catalysed by aspartate-semialdehyde dehydrogenase: TK49_13575.
* 2-Dehydro-3-deoxy-D-gluconate <=> 2-Dehydro-3-deoxy-6-phospho-D-gluconate. ATP + 2-Dehydro-3-deoxy-D-gluconate <=> ADP + 2-Dehydro-3-deoxy-6-phospho-D-gluconate (R01541, EC 2.7.1.45). Catalysed by 2-dehydro-3-deoxygluconokinase: TK49_08390, TK49_21475.
* 3-Oxopropanoate <=> Acetyl-CoA. 3-Oxopropanoate + CoA + NAD+ <=> Acetyl-CoA + CO2 + NADH + H+ (R00705, EC 1.2.1.18, 1.2.1.27). Catalysed by malonate-semialdehyde dehydrogenase (acetylating) / methylmalonate-semialdehyde dehydrogenase: TK49_20310, TK49_22025.
* 3-Oxopropanoate <=> Acetyl-CoA. 3-Oxopropanoate + CoA + NADP+ <=> Acetyl-CoA + CO2 + NADPH + H+ (R00706, EC 1.2.1.18). Catalysed by malonate-semialdehyde dehydrogenase (acetylating) / methylmalonate-semialdehyde dehydrogenase: TK49_20310, TK49_22025.
* (S)-Malate <=> Pyruvate + CO2. (S)-Malate + NADP+ <=> Pyruvate + CO2 + NADPH + H+ (R00216, EC 1.1.1.40). Catalysed by malate dehydrogenase (oxaloacetate-decarboxylating)(NADP+): TK49_06555, TK49_14065.
* Sulfate <=> Adenylyl sulfate. ATP + Sulfate <=> Diphosphate + Adenylyl sulfate (R00529, EC 2.7.7.4). Catalysed by sulfate adenylyltransferase subunit 1: TK49_15390; sulfate adenylyltransferase subunit 2: TK49_15395.
* 3'-Phosphoadenylyl sulfate <=> Sulfite. Thioredoxin + 3'-Phosphoadenylyl sulfate <=> Thioredoxin disulfide + Sulfite + Adenosine 3',5'-bisphosphate (R02021, EC 1.8.4.8). Catalysed by phosphoadenosine phosphosulfate reductase: TK49_15400.
* Sulfite <=> Hydrogen sulfide. Hydrogen sulfide + 3 NADP+ + 3 H2O <=> Sulfite + 3 NADPH + 3 H+ (R00858, EC 1.8.1.2). Catalysed by sulfite reductase (NADPH) hemoprotein beta-component: TK49_15410.
* Benzaldehyde <=> Benzoate. Benzaldehyde + NAD+ + H2O <=> Benzoate + NADH + H+ (R01419, EC 1.2.1.28). Catalysed by benzaldehyde dehydrogenase (NAD): TK49_14400.
* Nitrite <=> Ammonia. Ammonia + 3 NAD+ + 2 H2O <=> Nitrite + 3 NADH + 3 H+ (R00787, EC 1.7.1.15). Catalysed by nitrite reductase (NADH) large subunit: TK49_21275; nitrite reductase (NADH) small subunit: TK49_21280.
* Thiosulfate <=> Tetrathionate. 2 Thiosulfate + 2 Ferricytochrome c <=> Tetrathionate + 2 Ferrocytochrome c (R00029, EC 1.8.2.2). Catalysed by thiosulfate dehydrogenase: TK49_05255.
* Thiosulfate <=> Sulfate. Thiosulfate + 5 H2O + 8 Ferricytochrome c <=> 2 Sulfate + 8 Ferrocytochrome c + 10 H+ (R10151). Catalysed by L-cysteine S-thiosulfotransferase: TK49_02095; L-cysteine S-thiosulfotransferase: TK49_02090; S-sulfosulfanyl-L-cysteine sulfohydrolase: TK49_02080; sulfur-oxidizing protein SoxY: TK49_02110.
* Hydrogen sulfide <=> Sulfur. Hydrogen sulfide + 2 Ferricytochrome c <=> Sulfur + 2 Ferrocytochrome c + 2 H+ (R09499, EC 1.8.2.3). Catalysed by sulfide dehydrogenase [flavocytochrome c] flavoprotein chain: TK49_02125.
* Acetaldehyde <=> Acetate. Acetaldehyde + NAD+ + H2O <=> Acetate + NADH + H+ (R00710, EC 1.2.1.3). Catalysed by aldehyde dehydrogenase (NAD+): TK49_11795, TK49_12880, TK49_15035.
* Acetaldehyde <=> Acetate. Acetaldehyde + NADP+ + H2O <=> Acetate + NADPH + H+ (R00711, EC 1.2.1.-). Catalysed by aldehyde dehydrogenase: TK49_14895.
* Glycolate <=> Glyoxylate. Glycolate + NADP+ <=> Glyoxylate + NADPH + H+ (R00465, EC 1.1.1.79). Catalysed by glyoxylate/hydroxypyruvate/2-ketogluconate reductase: TK49_08400, TK49_09400; glyoxylate/hydroxypyruvate reductase: TK49_04350, TK49_12890, TK49_21420.
* Glycolate <=> Glyoxylate. Glycolate + Oxygen <=> Glyoxylate + Hydrogen peroxide (R00475, EC 1.1.3.15). Catalysed by glycolate dehydrogenase FAD-linked subunit: TK49_16295; glycolate dehydrogenase FAD-binding subunit: glcE (TK49_16305); glycolate dehydrogenase iron-sulfur subunit: glcF (TK49_16310).
* Glycolate <=> Glyoxylate. Glycolate + Acceptor <=> Glyoxylate + Reduced acceptor (R00476, EC 1.1.99.14). Catalysed by glycolate dehydrogenase FAD-linked subunit: TK49_16295; glycolate dehydrogenase FAD-binding subunit: glcE; glycolate dehydrogenase iron-sulfur subunit: glcF.
* Fumarate + Acetoacetate <=> 4-Fumarylacetoacetate. Acetoacetate + Fumarate <=> 4-Fumarylacetoacetate + H2O (R01364, EC 3.7.1.2). Catalysed by fumarylacetoacetase: TK49_17265; fumarylacetoacetate (FAA) hydrolase: TK49_04545.
* (S)-Malate <=> Glyoxylate. (S)-Malate + CoA <=> Acetyl-CoA + H2O + Glyoxylate (R00472, EC 2.3.3.9). Catalysed by malate synthase: TK49_10955.
* Pyruvate <=> Phosphoenolpyruvate. ATP + Pyruvate <=> ADP + Phosphoenolpyruvate (R00200, EC 2.7.1.40). Catalysed by pyruvate kinase: TK49_02210, TK49_06975.
* Phosphonoacetaldehyde <=> Acetaldehyde. Phosphonoacetaldehyde + H2O <=> Acetaldehyde + Orthophosphate (R00747, EC 3.11.1.1). Catalysed by phosphonoacetaldehyde hydrolase: TK49_16905.
* Pyruvate <=> Acetyl-CoA. Pyruvate + CoA + NAD+ <=> Acetyl-CoA + CO2 + NADH + H+ (R00209, EC 1.2.1.104). Catalysed by pyruvate dehydrogenase E1 component: aceE (TK49_12370); dihydrolipoyl dehydrogenase: TK49_10495, TK49_12355; pyruvate dehydrogenase E2 component (dihydrolipoyllysine-residue acetyltransferase): TK49_12365.
* Pyruvate + Succinate semialdehyde <=> 2,4-Dihydroxyhept-2-enedioate. Succinate semialdehyde + Pyruvate <=> 2,4-Dihydroxyhept-2-enedioate (R01647, EC 4.1.2.52). Catalysed by 4-hydroxy-2-oxoheptanedioate aldolase: TK49_12405.
* Succinate semialdehyde <=> Succinate. Succinate semialdehyde + NAD+ + H2O <=> Succinate + NADH + H+ (R00713, EC 1.2.1.16). Catalysed by succinate-semialdehyde dehydrogenase / glutarate-semialdehyde dehydrogenase: gabD.
* Succinate semialdehyde <=> Succinate. Succinate semialdehyde + NADP+ + H2O <=> Succinate + NADPH + H+ (R00714, EC 1.2.1.16, 1.2.1.79). Catalysed by succinate-semialdehyde dehydrogenase / glutarate-semialdehyde dehydrogenase: gabD.
* (S)-3-Hydroxybutanoyl-CoA <=> Acetoacetyl-CoA. (S)-3-Hydroxybutanoyl-CoA + NADP+ <=> Acetoacetyl-CoA + NADPH + H+ (R01976, EC 1.1.1.157). Catalysed by 3-hydroxybutyryl-CoA dehydrogenase: TK49_04265, TK49_10335.
* 4-Methylcatechol <=> 3-Methyl-cis,cis-hexadienedioate. 4-Methylcatechol + Oxygen <=> 3-Methyl-cis,cis-hexadienedioate (R05299, EC 1.13.11.1). Catalysed by catechol 1,2-dioxygenase: TK49_11685.
* 3-Methyl-cis,cis-hexadienedioate <=> 3-Methylmuconolactone (R09229, EC 5.5.1.1). Catalysed by muconate cycloisomerase: TK49_11695.
* Oxaloacetate <=> Phosphoenolpyruvate. GTP + Oxaloacetate <=> GDP + Phosphoenolpyruvate + CO2 (R00431, EC 4.1.1.32). Catalysed by phosphoenolpyruvate carboxykinase (GTP): TK49_03500.
* Oxaloacetate <=> Phosphoenolpyruvate. ITP + Oxaloacetate <=> IDP + Phosphoenolpyruvate + CO2 (R00726, EC 4.1.1.32). Catalysed by phosphoenolpyruvate carboxykinase (GTP): TK49_03500.
* L-Glutamate <=> L-Glutamine. 2 L-Glutamate + NADP+ <=> L-Glutamine + 2-Oxoglutarate + NADPH + H+ (R00114, EC 1.4.1.13). Catalysed by glutamate synthase (NADPH) large chain: TK49_00465; glutamate synthase (NADPH) small chain: gltD.
* L-Glutamate <=> 2-Oxoglutarate. L-Glutamate + NAD+ + H2O <=> 2-Oxoglutarate + Ammonia + NADH + H+ (R00243, EC 1.4.1.3). Catalysed by glutamate dehydrogenase (NAD(P)+): TK49_05475.
* 2-Oxoglutarate <=> Succinyl-CoA. 2-Oxoglutarate + CoA + NAD+ <=> Succinyl-CoA + CO2 + NADH + H+ (R08549, EC 1.2.1.105). Catalysed by 2-oxoglutarate dehydrogenase E1 component: sucA (TK49_10485), TK49_19450; dihydrolipoyl dehydrogenase: TK49_10495, TK49_12355; 2-oxoglutarate dehydrogenase E2 component (dihydrolipoamide succinyltransferase): TK49_10490.
* 4-Aminobutanoate <=> Succinate semialdehyde. 4-Aminobutanoate + 2-Oxoglutarate <=> Succinate semialdehyde + L-Glutamate (R01648, EC 2.6.1.19). Catalysed by 4-aminobutyrate aminotransferase: TK49_03405.
* L-Glutamate <=> L-Glutamyl-tRNA(Glu). tRNA(Glu) + L-Glutamate + ATP <=> L-Glutamyl-tRNA(Glu) + Diphosphate + AMP (R05578, EC 6.1.1.17). Catalysed by glutamyl-tRNA synthetase: TK49_09990.
* L-Glutamyl-tRNA(Glu) <=> (S)-4-Amino-5-oxopentanoate. L-Glutamyl-tRNA(Glu) + NADPH + H+ <=> (S)-4-Amino-5-oxopentanoate + tRNA(Glu) + NADP+ (R04109, EC 1.2.1.70). Catalysed by glutamyl-tRNA reductase: TK49_00145.
* (S)-4-Amino-5-oxopentanoate <=> 5-Aminolevulinate. 5-Aminolevulinate <=> (S)-4-Amino-5-oxopentanoate (R02272, EC 5.4.3.8). Catalysed by glutamate-1-semialdehyde 2,1-aminomutase: TK49_07385.
* 5-Aminolevulinate <=> Porphobilinogen. 2 5-Aminolevulinate <=> Porphobilinogen + 2 H2O (R00036, EC 4.2.1.24). Catalysed by porphobilinogen synthase: TK49_00585.
* Porphobilinogen <=> Hydroxymethylbilane. 4 Porphobilinogen + H2O <=> Hydroxymethylbilane + 4 Ammonia (R00084, EC 2.5.1.61). Catalysed by hydroxymethylbilane synthase: TK49_15070.
* Hydroxymethylbilane <=> Uroporphyrinogen III. Hydroxymethylbilane <=> Uroporphyrinogen III + H2O (R03165, EC 4.2.1.75). Catalysed by uroporphyrinogen III methyltransferase / synthase: TK49_15065.
* Uroporphyrinogen III <=> Precorrin 2. 2 S-Adenosyl-L-methionine + Uroporphyrinogen III <=> 2 S-Adenosyl-L-homocysteine + Precorrin 2 (R03194, EC 2.1.1.107). Catalysed by uroporphyrin-III C-methyltransferase: TK49_15385; uroporphyrinogen III methyltransferase / synthase: TK49_15065.
* Isocitrate <=> Glyoxylate. Isocitrate <=> Succinate + Glyoxylate (R00479, EC 4.1.3.1). Catalysed by isocitrate/methylisocitrate lyase: TK49_10930.
* 3-Phospho-D-glycerate <=> 3-Phosphonooxypyruvate. 3-Phospho-D-glycerate + NAD+ <=> 3-Phosphonooxypyruvate + NADH + H+ (R01513, EC 1.1.1.95). Catalysed by D-3-phosphoglycerate dehydrogenase / 2-oxoglutarate reductase: TK49_03505.
* Glycerone phosphate <=> Methylglyoxal. Glycerone phosphate <=> Methylglyoxal + Orthophosphate (R01016, EC 4.2.3.3). Catalysed by methylglyoxal synthase: TK49_14320.
* D-Ribose 5-phosphate <=> 5-Phospho-alpha-D-ribose 1-diphosphate. ATP + D-Ribose 5-phosphate <=> AMP + 5-Phospho-alpha-D-ribose 1-diphosphate (R01049, EC 2.7.6.1). Catalysed by ribose-phosphate pyrophosphokinase: TK49_05030.
* D-Lysine <=> 6-Amino-2-oxohexanoate. D-Lysine + 2-Oxo acid <=> 6-Amino-2-oxohexanoate + D-Amino acid (R02851, EC 2.6.1.21). Catalysed by D-alanine transaminase: TK49_17180.
* Delta1-Piperideine-2-carboxylate <=> L-Pipecolate. L-Pipecolate + NAD+ <=> Delta1-Piperideine-2-carboxylate + NADH + H+ (R02201, EC 1.5.1.1). Catalysed by 1-piperideine-2-carboxylate/1-pyrroline-2-carboxylate reductase [NAD(P)H]: TK49_02570.
* L-Serine <=> O-Acetyl-L-serine. L-Serine + Acetyl-CoA <=> O-Acetyl-L-serine + CoA (R00586, EC 2.3.1.30). Catalysed by serine O-acetyltransferase: TK49_09900.
* L-Serine <=> 5,10-Methylenetetrahydromethanopterin. L-Serine + 5,6,7,8-Tetrahydromethanopterin <=> 5,10-Methylenetetrahydromethanopterin + Glycine + H2O (R09099, EC 2.1.2.1). Catalysed by glycine hydroxymethyltransferase: glyA.
* 2-Phospho-D-glycerate <=> 3-Phospho-D-glycerate (R01518, EC 5.4.2.11). Catalysed by 2,3-bisphosphoglycerate-dependent phosphoglycerate mutase: gpmA (TK49_04800); 2,3-bisphosphoglycerate-dependent phosphoglycerate mutase: TK49_05570.
* alpha-D-Glucose 6-phosphate <=> beta-D-Fructose 6-phosphate (R02740, EC 5.3.1.9). Catalysed by glucose-6-phosphate isomerase: TK49_11945.
* Toluate <=> cis-1,2-Dihydroxy-4-methylcyclohexa-3,5-diene-1-carboxylate. Toluate + Oxygen + NADPH + H+ <=> cis-1,2-Dihydroxy-4-methylcyclohexa-3,5-diene-1-carboxylate + NADP+ (R05291, EC 1.14.12.-). Catalysed by benzoate/toluate 1,2-dioxygenase subunit alpha: TK49_11680; benzoate/toluate 1,2-dioxygenase subunit beta: TK49_11675; benzoate/toluate 1,2-dioxygenase reductase component: TK49_11670.
* cis-1,2-Dihydroxy-4-methylcyclohexa-3,5-diene-1-carboxylate <=> 4-Methylcatechol. cis-1,2-Dihydroxy-4-methylcyclohexa-3,5-diene-1-carboxylate + NADP+ <=> 4-Methylcatechol + CO2 + NADPH + H+ (R05293, EC 1.3.1.67). Catalysed by dihydroxycyclohexadiene carboxylate dehydrogenase: benD.
* Homogentisate <=> 4-Maleylacetoacetate. Homogentisate + Oxygen <=> 4-Maleylacetoacetate (R02519, EC 1.13.11.5). Catalysed by homogentisate 1,2-dioxygenase: TK49_17260.
* 4-Maleylacetoacetate <=> 4-Fumarylacetoacetate (R03181, EC 5.2.1.2). Catalysed by maleylacetoacetate isomerase: TK49_04955.
* 2,5-Dihydroxybenzoate <=> Maleylpyruvate. 2,5-Dihydroxybenzoate + Oxygen <=> Maleylpyruvate (R02656, EC 1.13.11.4). Catalysed by gentisate 1,2-dioxygenase: TK49_07995.
* Maleylpyruvate <=> 3-Fumarylpyruvate (R03868, EC 5.2.1.4). Catalysed by maleylpyruvate isomerase: TK49_08005.
* 3-Fumarylpyruvate <=> Fumarate + Pyruvate. 3-Fumarylpyruvate + H2O <=> Fumarate + Pyruvate (R01085, EC 3.7.1.20). Catalysed by fumarylpyruvate hydrolase: TK49_04950, TK49_08000.
* 4-Hydroxybenzoate <=> Phenol. 4-Hydroxybenzoate <=> Phenol + CO2 (R01238, EC 4.1.1.61). Catalysed by flavin prenyltransferase: TK49_00170, TK49_20255.
* 3,4-Dihydroxybenzoate <=> 3-Carboxy-cis,cis-muconate. 3,4-Dihydroxybenzoate + Oxygen <=> 3-Carboxy-cis,cis-muconate (R01631, EC 1.13.11.3). Catalysed by protocatechuate 3,4-dioxygenase, alpha subunit: TK49_11335; protocatechuate 3,4-dioxygenase, beta subunit: TK49_11330.
* Formate <=> CO2. Formate + NAD+ <=> H+ + CO2 + NADH (R00519, EC 1.17.1.9). Catalysed by formate dehydrogenase major subunit: TK49_15160; formate dehydrogenase iron-sulfur subunit: TK49_15155; formate dehydrogenase subunit gamma: TK49_15145.
* 4-Hydroxybenzoate <=> 3,4-Dihydroxybenzoate. 4-Hydroxybenzoate + Oxygen + NADPH + H+ <=> 3,4-Dihydroxybenzoate + NADP+ + H2O (R01298, EC 1.14.13.2). Catalysed by p-hydroxybenzoate 3-monooxygenase: TK49_18835.
* 4-Hydroxybenzoate <=> 4-Hydroxybenzoyl-CoA. 4-Hydroxybenzoyl-CoA + H2O <=> 4-Hydroxybenzoate + CoA (R01301, EC 3.1.2.23). Catalysed by 4-hydroxybenzoyl-CoA thioesterase: TK49_19430.
* Benzoate <=> (1R,6S)-1,6-Dihydroxycyclohexa-2,4-diene-1-carboxylate. Benzoate + NADPH + H+ + Oxygen <=> (1R,6S)-1,6-Dihydroxycyclohexa-2,4-diene-1-carboxylate + NADP+ (R05622, EC 1.14.12.10). Catalysed by benzoate/toluate 1,2-dioxygenase subunit alpha: TK49_11680; benzoate/toluate 1,2-dioxygenase subunit beta: TK49_11675; benzoate/toluate 1,2-dioxygenase reductase component: TK49_11670.
* S-(Hydroxymethyl)glutathione <=> S-Formylglutathione. S-(Hydroxymethyl)glutathione + NAD+ <=> S-Formylglutathione + NADH + H+ (R06983, EC 1.1.1.284). Catalysed by S-(hydroxymethyl)glutathione dehydrogenase / alcohol dehydrogenase: TK49_07190.
* S-Formylglutathione <=> Formate. S-Formylglutathione + H2O <=> Formate + Glutathione (R00527, EC 3.1.2.12). Catalysed by S-formylglutathione hydrolase: TK49_07185.
* 3-Hydroxybenzaldehyde <=> 3-Hydroxybenzoate. 3-Hydroxybenzaldehyde + NAD+ + H2O <=> 3-Hydroxybenzoate + NADH + H+ (R07667, EC 1.2.1.28). Catalysed by benzaldehyde dehydrogenase (NAD): TK49_14400.
* 4-Hydroxybenzaldehyde <=> 4-Hydroxybenzoate. 4-Hydroxybenzaldehyde + NAD+ + H2O <=> 4-Hydroxybenzoate + NADH + H+ (R01293, EC 1.2.1.28). Catalysed by benzaldehyde dehydrogenase (NAD): TK49_14400.
* D-Gluconic acid <=> 6-Phospho-D-gluconate. ATP + D-Gluconic acid <=> ADP + 6-Phospho-D-gluconate (R01737, EC 2.7.1.12). Catalysed by gluconokinase: TK49_05280.
* D-Gluconic acid <=> 2-Keto-D-gluconic acid. D-Gluconic acid + NADP+ <=> 2-Keto-D-gluconic acid + NADPH + H+ (R01739, EC 1.1.1.215). Catalysed by glyoxylate/hydroxypyruvate/2-ketogluconate reductase: TK49_08400, TK49_09400.
* D-Gluconic acid <=> 2-Keto-D-gluconic acid. D-Gluconic acid + FAD <=> 2-Keto-D-gluconic acid + FADH2 (R01741, EC 1.1.99.3). Catalysed by gluconate 2-dehydrogenase alpha chain: TK49_07245.
* L-Aspartate 4-semialdehyde <=> (2S,4S)-4-Hydroxy-2,3,4,5-tetrahydrodipicolinate. L-Aspartate 4-semialdehyde + Pyruvate <=> (2S,4S)-4-Hydroxy-2,3,4,5-tetrahydrodipicolinate + H2O (R10147, EC 4.3.3.7). Catalysed by 4-hydroxy-tetrahydrodipicolinate synthase: TK49_07370, TK49_09840.
* Pimeloyl-CoA <=> 6-Carboxyhex-2-enoyl-CoA. Pimeloyl-CoA + NAD+ <=> 6-Carboxyhex-2-enoyl-CoA + NADH + H+ (R05311, EC 1.3.1.62). Catalysed by pimeloyl-CoA dehydrogenase large subunit: TK49_13750; pimeloyl-CoA dehydrogenase small subunit: TK49_13745.
* 3-Hydroxypimeloyl-CoA <=> 3-Oxopimeloyl-CoA. 3-Hydroxypimeloyl-CoA + NAD+ <=> 3-Oxopimeloyl-CoA + NADH + H+ (R05305, EC 1.1.1.35). Catalysed by 3-hydroxyacyl-CoA dehydrogenase: TK49_05440, TK49_11415.
* 3-Oxopimeloyl-CoA <=> Glutaryl-CoA. 3-Oxopimeloyl-CoA + CoA <=> Glutaryl-CoA + Acetyl-CoA (R05586, EC 2.3.1.16). Catalysed by acetyl-CoA acyltransferase: TK49_11425, TK49_05445.
* Xanthine <=> Urate. Xanthine + NAD+ + H2O <=> Urate + NADH + H+ (R02103, EC 1.17.1.4). Catalysed by xanthine dehydrogenase YagR molybdenum-binding subunit: TK49_01385; xanthine dehydrogenase YagS FAD-binding subunit: TK49_01390; xanthine dehydrogenase small subunit: TK49_13995; xanthine dehydrogenase large subunit: TK49_14000; xanthine dehydrogenase YagT iron-sulfur-binding subunit: TK49_01395.
* 5-Hydroxyisourate <=> 5-Hydroxy-2-oxo-4-ureido-2,5-dihydro-1H-imidazole-5-carboxylate. 5-Hydroxyisourate + H2O <=> 5-Hydroxy-2-oxo-4-ureido-2,5-dihydro-1H-imidazole-5-carboxylate (R06601, EC 3.5.2.17). Catalysed by 5-hydroxyisourate hydrolase: TK49_14030.
* (S)-Allantoin <=> Allantoate. (S)-Allantoin + H2O <=> Allantoate (R02425, EC 3.5.2.5). Catalysed by allantoinase: TK49_14050.
* Allantoate <=> (S)-Ureidoglycolate + Urea. Allantoate + H2O <=> (S)-Ureidoglycolate + Urea (R02422, EC 3.5.3.4). Catalysed by allantoicase: TK49_02260.
* Urea <=> HCO3- + Ammonia. Urea + 2 H2O <=> HCO3- + 2 Ammonia (R13420, EC 3.5.1.5). Catalysed by urease subunit alpha: ureC (TK49_13685); urease subunit beta: ureB (TK49_13690); urease subunit gamma: ureA (TK49_13700).
* (S)-Ureidoglycine <=> (S)-Ureidoglycolate. (S)-Ureidoglycine + H2O <=> (S)-Ureidoglycolate + Ammonia (R05554, EC 3.5.3.26). Catalysed by (S)-ureidoglycine aminohydrolase: TK49_02855.
* (S)-Allantoin <=> (R)(-)-Allantoin (R03925, EC 5.1.99.3). Catalysed by allantoin racemase: TK49_04200.
* Urate <=> 5-Hydroxyisourate. Urate + NADH + H+ + Oxygen <=> 5-Hydroxyisourate + NAD+ + H2O (R09514, EC 1.14.13.113). Catalysed by FAD-dependent urate hydroxylase: TK49_13335.
* Acrylic acid <=> Acrylamide. Acrylic acid + Ammonia <=> Acrylamide + H2O (R05551, EC 3.5.1.4). Catalysed by amidase: TK49_11595.
* Sulfite <=> Sulfate. Sulfite + H2O + 2 Ferricytochrome c <=> Sulfate + 2 Ferrocytochrome c + 2 H+ (R00528, EC 1.8.2.1). Catalysed by sulfite dehydrogenase (cytochrome) subunit A: TK49_01925.
* 3-Oxoadipate <=> 3-Oxoadipyl-CoA. Succinyl-CoA + 3-Oxoadipate <=> Succinate + 3-Oxoadipyl-CoA (R02990, EC 2.8.3.6). Catalysed by 3-oxoadipate CoA-transferase, alpha subunit: TK49_14715; 3-oxoadipate CoA-transferase, beta subunit: TK49_14710.
* Anthranilate <=> Anthraniloyl-CoA. ATP + Anthranilate + CoA <=> AMP + Diphosphate + Anthraniloyl-CoA (R00982, EC 6.2.1.32). Catalysed by 2-aminobenzoate-CoA ligase: TK49_19425.
* Anthraniloyl-CoA <=> 2-Amino-5-oxocyclohex-1-enecarbonyl-CoA. Anthraniloyl-CoA + Oxygen + 2 NADH + 2 H+ <=> 2-Amino-5-oxocyclohex-1-enecarbonyl-CoA + H2O + 2 NAD+ (R03998, EC 1.14.13.40). Catalysed by anthraniloyl-CoA monooxygenase: TK49_19400.
* Anthraniloyl-CoA <=> 2-Amino-5-oxocyclohex-1-enecarbonyl-CoA. Anthraniloyl-CoA + Oxygen + 2 NADPH + 2 H+ <=> 2-Amino-5-oxocyclohex-1-enecarbonyl-CoA + H2O + 2 NADP+ (R03999, EC 1.14.13.40). Catalysed by anthraniloyl-CoA monooxygenase: TK49_19400.
* Thiosulfate <=> Sulfite. Thiosulfate + Cyanide ion <=> Sulfite + Thiocyanate (R01931, EC 2.8.1.1). Catalysed by thiosulfate/3-mercaptopyruvate sulfurtransferase: TK49_14580.
* D-Glucose 1-phosphate <=> UDP-glucose. UTP + D-Glucose 1-phosphate <=> Diphosphate + UDP-glucose (R00289, EC 2.7.7.9). Catalysed by UTP--glucose-1-phosphate uridylyltransferase: TK49_14640.
* UDP-glucose <=> UDP-glucuronate. UDP-glucose + H2O + 2 NAD+ <=> UDP-glucuronate + 2 NADH + 2 H+ (R00286, EC 1.1.1.22). Catalysed by UDPglucose 6-dehydrogenase: TK49_08830.
* O-Phospho-L-serine <=> L-Serine. O-Phospho-L-serine + H2O <=> L-Serine + Orthophosphate (R00582, EC 3.1.3.3). Catalysed by phosphoserine phosphatase: TK49_12160.
* (R)-Lactate <=> Pyruvate. (R)-Lactate + NAD+ <=> Pyruvate + NADH + H+ (R00704, EC 1.1.1.28). Catalysed by D-lactate dehydrogenase: TK49_01560.
* Ethanol <=> Acetaldehyde. Ethanol + NAD+ <=> Acetaldehyde + NADH + H+ (R00754, EC 1.1.1.1). Catalysed by S-(hydroxymethyl)glutathione dehydrogenase / alcohol dehydrogenase: TK49_07190; alcohol dehydrogenase, propanol-preferring: TK49_01555.
* D-Fructose 1-phosphate <=> Glycerone phosphate. D-Fructose 1-phosphate <=> Glycerone phosphate + D-Glyceraldehyde (R02568, EC 4.1.2.13). Catalysed by fructose-bisphosphate aldolase, class II: TK49_06980.
* alpha-D-Glucose <=> beta-D-Glucose (R01602, EC 5.1.3.3). Catalysed by aldose 1-epimerase: TK49_06660, TK49_09660, TK49_20845.
* D-Glucono-1,5-lactone <=> D-Gluconic acid. D-Glucono-1,5-lactone + H2O <=> D-Gluconic acid (R01519, EC 3.1.1.17). Catalysed by gluconolactonase: TK49_18950.
* beta-D-Glucose <=> beta-D-Glucose 6-phosphate. ATP + beta-D-Glucose <=> ADP + beta-D-Glucose 6-phosphate (R01600, EC 2.7.1.2). Catalysed by glucokinase: TK49_18590.
* alpha-D-Glucose <=> alpha-D-Glucose 6-phosphate. ATP + alpha-D-Glucose <=> ADP + alpha-D-Glucose 6-phosphate (R01786, EC 2.7.1.2). Catalysed by glucokinase: TK49_18590.
* D-Glucose 1-phosphate <=> alpha-D-Glucose 6-phosphate (R00959, EC 5.4.2.2). Catalysed by phosphomannomutase / phosphoglucomutase: TK49_07530.
* Butanoyl-CoA <=> Crotonoyl-CoA. Butanoyl-CoA + FAD <=> FADH2 + Crotonoyl-CoA (R01175, EC 1.3.8.1). Catalysed by butyryl-CoA dehydrogenase: TK49_04390.
* Benzoyl phosphate <=> Benzoate. Benzoyl phosphate + H2O <=> Benzoate + Orthophosphate (R01421, EC 3.6.1.7). Catalysed by acylphosphatase: TK49_02700.
* Pyridoxamine <=> Pyridoxal. Pyridoxamine + H2O + Oxygen <=> Pyridoxal + Ammonia + Hydrogen peroxide (R01710, EC 1.4.3.5). Catalysed by pyridoxamine 5'-phosphate oxidase: TK49_08520.
* Pyridoxine <=> Pyridoxal. Pyridoxine + Oxygen <=> Pyridoxal + Hydrogen peroxide (R01711, EC 1.4.3.5). Catalysed by pyridoxamine 5'-phosphate oxidase: TK49_08520.
* L-Homoserine <=> O-Phospho-L-homoserine. ATP + L-Homoserine <=> ADP + O-Phospho-L-homoserine (R01771, EC 2.7.1.39). Catalysed by homoserine kinase type II: TK49_14620.
* O-Phospho-L-homoserine <=> L-Threonine. O-Phospho-L-homoserine + H2O <=> L-Threonine + Orthophosphate (R01466, EC 4.2.3.1). Catalysed by threonine synthase: TK49_10790.
* L-Threonine <=> Glycine. L-Threonine <=> Glycine + Acetaldehyde (R00751, EC 4.1.2.48). Catalysed by threonine aldolase: TK49_08705.
* L-Homoserine <=> L-Aspartate 4-semialdehyde. L-Homoserine + NAD+ <=> L-Aspartate 4-semialdehyde + NADH + H+ (R01773, EC 1.1.1.3). Catalysed by homoserine dehydrogenase: TK49_10785.
* L-Homoserine <=> L-Aspartate 4-semialdehyde. L-Homoserine + NADP+ <=> L-Aspartate 4-semialdehyde + NADPH + H+ (R01775, EC 1.1.1.3). Catalysed by homoserine dehydrogenase: TK49_10785.
